Sulfur metabolism in Escherichia coli P0304777 12
Subsystem of AGORA2 Escherichia coli P0304777 12, a genome-scale metabolic model of Escherichia coli P0304777 12, version 2.01. It holds 8 reactions and 10 genes.

1. Adenosine phosphosulfate reductase (Menaquinol), EC 1.8.4.8
   Menaquinol 8 + Phosphoadenosine phosphosulfate -> 2 H+ + Menaquinone 8 + adenosine 3,5-bismonophosphate(4-) + Sulfite  (cytosol)
   Genes: 1116173.3.2933_12.peg

2. sulfite reductase (NADPH2), EC 1.8.1.2
   5 H+ + 3 NADPH + Sulfite -> 3 H2O + Hydrogen sulfide + 3 NADP+  (cytosol)
   Genes: 1116173.3.2934_14.peg or 1116173.3.2935_15.peg

3. Thiosulfate Sulfurtransferase, EC 2.8.1.1
   hydrogen cyanide + thiosulfate(2-) <-> H+ + Sulfite + thiocyanate  (cytosol)
   Genes: ECP030477712_RS18170

4. Sulfate adenyltransferase, EC 2.7.7.4
   ATP + GTP + H2O + sulfate -> 5-adenylyl sulfate(2-) + GDP + phosphate + Diphosphate  (cytosol)
   Genes: ECP030477712_RS14745 and ECP030477712_RS14740

5. Taurine dioxygenase, EC 1.14.11.17
   2-Oxoglutarate + O2 + Taurine -> Aminoacetaldehyde + CO2 + H+ + Sulfite + Succinate  (cytosol)
   Genes: ECP030477712_RS01750

6. FMN-dependent monooxygenase taurine
   Reduced FMN + O2 + Taurine -> Aminoacetaldehyde + FMN + H2O + H+ + Sulfite  (cytosol)
   Genes: ECP030477712_RS04875

7. AMP,sulfite:thioredoxin-disulfide oxidoreductase(adenosine-5-phosphosulfate-forming), EC 1.8.4.10
   H2O + Phosphoadenosine phosphosulfate + Reduced thioredoxin -> AMP + 2 H+ + phosphate + Sulfite + Oxidized thioredoxin  (cytosol)
   Genes: ECP030477712_RS14800 and unknown gene

8. Thioredoxin reductase (EC 1.8.1.9)
   H+ + NADPH + Oxidized thioredoxin <-> NADP+ + Reduced thioredoxin  (cytosol)
   Genes: ECP030477712_RS04635

Genes: 1116173.3.2933_12.peg, ECP030477712_RS14800, ECP030477712_RS14745, ECP030477712_RS14740, 1116173.3.2934_14.peg, 1116173.3.2935_15.peg, ECP030477712_RS01750, ECP030477712_RS04875, ECP030477712_RS18170, ECP030477712_RS04635